PJ (cumbof/muODE): IMPSYN-HIGH-HCO3
Organism: an organism or community that the file does not name
5 reactions and 3 genes.

1. N6-(1,2-dicarboxyethyl)AMP AMP-lyase (fumarate-forming), EC 4.3.2.2
   Adenylosuccinate <-> AMP + Fumarate  (cytosol)
   Genes: CP102285_1_3796

2. 1-(5'-Phosphoribosyl)-5-amino-4-(N-succinocarboxamide)-imidazole AMP-lyase, EC 4.3.2.2
   SAICAR <-> H+ + Fumarate + AICAR  (cytosol)
   Genes: CP102285_1_3796

3. 10-Formyltetrahydrofolate:5'-phosphoribosyl-5-amino-4-imidazolecarboxamide formyltransferase, EC 2.1.2.3
   10-Formyltetrahydrofolate + AICAR <-> Tetrahydrofolate + FAICAR  (cytosol)
   Genes: CP102285_1_1891

4. IMP 1,2-hydrolase (decyclizing), EC 3.5.4.10
   H2O + IMP <-> FAICAR  (cytosol)
   Genes: CP102285_1_1891

5. 1-(5-Phosphoribosyl)-5-amino-4-carboxyimidazole:L-aspartate ligase (ADP-forming), EC 6.3.2.6
   ATP + L-Aspartate + 5'-Phosphoribosyl-4-carboxy-5-aminoimidazole -> Phosphate + H+ + ADP + SAICAR  (cytosol)
   Genes: CP102285_1_409

Genes: CP102285_1_3796, CP102285_1_1891, CP102285_1_409